Nostoc-punctiforme (paromita98/RECONSTRUCTION-OF-GENOME-SCALE-METABOLIC-MODEL): L-tyrosine biosynthesis II
Organism: Nostoc punctiforme
4 reactions and 3 genes.

1. L-arogenate:NADP+ oxidoreductase, EC 1.3.1.78
   NADP + Pretyrosine => CO2 + NADPH + L-Tyrosine  (cytosol)
   Genes: NC_010628_1_1155903_1155121

2. Chorismate pyruvatemutase, EC 5.4.99.5
   Chorismate => Prephenate  (cytosol)

3. L-arogenate:2-oxoglutarate aminotransferase, EC 2.6.1.78
   Oxaloacetate + Pretyrosine <=> L-Aspartate + Prephenate  (cytosol)
   Genes: NC_010628_1_241149_239992 or NC_010628_1_4978524_4977415

4. L-arogenate:2-oxoglutarate aminotransferase, EC 2.6.1.79
   2-Oxoglutarate + Pretyrosine <=> L-Glutamate + Prephenate  (cytosol)
   Genes: NC_010628_1_241149_239992